One subsystem of Citrobacter_youngae_Metacyc (JunGeng/Microbiota-D3), a genome-scale metabolic model of Citrobacter youngae: 8 reactions and 4 genes.

1. (R)3-hydroxydecenoyl-[acp]-[acyl-carrier protein]hydro-lyase (trans-Delta2-decenoyl-[acyl-carrier-protein]-forming);(R)-3-hydroxydecanoyl-[acp] dehydratase;(3R)-3-hydroxydecanoyl-[acyl-carrier protein] dehydratase;3-hydroxydecanoyl-[acp] dehydrase;(3R)-3-hydroxydecanoyl-[acp] dehydratase;3-hydroxydecanoyl-[acyl-carrier-protein] dehydratase, EC 2.3.1.86, 2.3.1.85, 4.2.1.59
   (R)-3-Hydroxydecanoyl-[acyl-carrier protein] => O-(S-2E-decenoylpantetheine-4'-phosphoryl)-L-serine residue + H2O  (system)
   Genes: fabZ or WP_101742843.1

2. (3R)-3-hydroxymyristoyl-[acyl-carrier protein] dehydratase;(R)-3-hydroxymyristoyl-[acp] dehydratase;(R)3-hydroxymyristoyl-[acp]-[acyl-carrier protein]hydro-lyase (trans-tetradeca-2-enoyl-[acyl-carrier-protein]-forming), EC 2.3.1.86, 2.3.1.85, 4.2.1.59
   HMA => (2E)-Tetradecenoyl-[acp] + H2O  (system)
   Genes: fabZ

3. acetoacetyl-[acp] reductase;acetoacyl-[acp] reductase;acetoacetyl-[acyl-carrier-protein]:NADPH+ oxidoreductase;acetoacetyl-[acyl-carrier protein] reductase;3-oxoacyl-[acyl-carrier-protein] reductase, EC 2.3.1.86, 2.3.1.85, 1.1.1.100
   Acetoacetyl-ACP + NADPH + H+ => Beta-3-hydroxybutyryl-ACPs + NADP+  (system)
   Genes: fabG or QRZ63_RS21315

4. 3-hydroxyacyl-ACP dehydratase, mitochondrial;(3R)-3-hydroxybutanoyl-[acyl-carrier-protein] dehydrase;(R)-3-hydroxybutanoyl-[acyl-carrier protein] hydro-lyase;(R)-3-hydroxybutanoyl-[acp] dehydratase;(3R)-3-hydroxybutanoyl-[acyl-carrier protein] dehydratase, EC 2.3.1.86, 2.3.1.85, 4.2.1.59
   Beta-3-hydroxybutyryl-ACPs => Crotonyl-ACPs + H2O  (system)
   Genes: fabZ

5. (R)3-hydroxyoctanoyl-[acp]-[acyl-carrier protein]hydro-lyase (trans-oct-2-enoyl-[acyl-carrier-protein]-forming);(3R)-3-hydroxyoctanoyl-[acyl-carrier protein] dehydratase;(R)-3-hydroxyoctanoyl-[acp]dehydratase;3-hydroxyoctanoyl-[acp] dehydratase;3-hydroxyoctanoyl-[acyl-carrier-protein] dehydratase, EC 2.3.1.86, 2.3.1.85, 4.2.1.59
   3-Hydroxy-octanoyl-ACPs => (2E)-Octenoyl-[acp] + H2O  (system)
   Genes: fabZ

6. (R)-3-hydroxyhexanoyl-[acp] dehydratase;(3R)-3-hydroxyhexanoyl-[acyl-carrier protein] dehydratase;(R)3-hydroxyhexanoyl-[acp]-[acyl-carrier protein]hydro-lyase (trans-hex-2-enoyl-[acyl-carrier-protein]-forming), EC 2.3.1.86, 2.3.1.85, 4.2.1.59
   D-3-Hydroxyhexanoyl-[acp] => (2E)-Hexenoyl-[acp] + H2O  (system)
   Genes: fabZ

7. (3R)-3-hydroxydodecanoyl dehydratase;(R)-3-hydroxydodecanoyl-[acp] dehydratase;(3R)-3-hydroxydodecanoyl-[acyl-carrier protein] dehydratase;(R)3-hydroxydodecanoyl-[acp]-[acyl-carrier protein]hydro-lyase (trans-dodeca-2-enoyl-[acyl-carrier-protein]-forming), EC 2.3.1.86, 2.3.1.85, 4.2.1.59
   D-3-Hydroxydodecanoyl-[acp] => (2E)-Dodecenoyl-[acp] + H2O  (system)
   Genes: fabZ

8. (R)-3-hydroxypalmitoyl-ACP dehydratase;3-hydroxypalmitoyl-[acp] dehydratase;(3R)-3-hydroxypalmitoyl-[acyl-carrier protein] dehydratase, EC 2.3.1.86, 2.3.1.85, 4.2.1.59
   O-(S-3R-hydroxyhexadecanoylpantetheine-4'-phosphoryl)-L-serine residue => (2E)-Hexadecenoyl-[acp] + H2O  (system)
   Genes: fabZ
   Evidence: PMID 4881058

Genes: fabZ, WP_101742843.1, fabG, QRZ63_RS21315

Subsystem: palmitate biosynthesis I (animals and fungi)